One subsystem of AGORA2 Enterococcus faecalis str Symbioflor 1, a genome-scale metabolic model of Enterococcus faecalis str Symbioflor 1, version 2.01: 61 reactions and 43 genes.

1. dTDP-4-amino-4,6-dideoxy-D-glucose ammonia-lyase(dTDP-3-oxo-4,6-dideoxy-D-glucose-forming)
   dTDP-4-amino-4,6-dideoxy-D-galactose ⇌ dTDP-3-oxo-4,6-dideoxy-D-glucose + Ammonium  (cytosol)
   Genes: EFS1_RS00555 or WP_002389554.1

2. R07384
   CMP + 2 H+ + Plasmenylethanolamine ⇌ 1-Alkenyl-2-acylglycerol + CDP-ethanolamine(1-)  (cytosol)
   Genes: EFS1_RS04245 or WP_002355894.1

3. CDP-glycerol polyglycerophosphate glycerophosphotransferase
   N-Acetyl-beta-D-mannosaminyl-1,4-N-acetyl-D- glucosaminyldiphosphoundecaprenol + 45 CDPglycerol ⇌ 45 CMP + 45 H+ + Prenol-45n teichoic acid  (cytosol)

4. D-alanine-polyphosphoribitol ligase
   45 D-alanine + 45 ATP + Prenol-45n teichoic acid → 45 AMP + 45 H2O + 45 Diphosphate + Prenol-45n teichoic acid-alanine substituted  (cytosol)
   Genes: EFS1_RS11335 and EFS1_RS11345 and (WP_002356389.1 or EFS1_RS11340) and EFS1_RS11350

5. Teichoic acid D-alanine substituted export
   Peptidoglycan polymer (n-1 subunits) + Prenol-45n teichoic acid-alanine substituted ⇌ glycerol teichoic acid (n=45), linked, D-ala substituted + Undecaprenyl phosphate  (cytosol)
   Genes: EFS1_RS09170 and EFS1_RS09165

6. UDP-N-acetylglucosamine:undecaprenylphosphate N-acetylglucosamine -1-phosphate transferase, EC 2.7.8.33
   UDP-N-acetyl-alpha-D-glucosamine(2-) + Undecaprenyl phosphate → UMP + Undecaprenyl diphospho N-acetyl-glucosamine  (cytosol)
   Genes: EFS1_RS09225

7. Minor teichoic acid synthesis (n=30)
   H2O + 30 UDP-N-acetyl-D-galactosamine(2-) + 30 UDPglucose ⇌ minor teichoic acid (acetylgalactosamine glucose phosphate, n=30) + 30 UDP + 30 UMP  (cytosol)

8. phospho-N-acetylmuramoyl-pentapeptide-transferase (gamma-glutamate), EC 2.7.8.13
   UDP-N-acetylmuramoyl-L-alanyl-gamma-D-glutamyl-L-lysyl-D-alanyl-D-alanine + Undecaprenyl phosphate → Undecaprenyl-diphospho-N-acetylmuramoyl-L-alanyl-gamma-D-glutamyl-L-lysyl-D-alanyl-D-alanine + UMP  (cytosol)
   Genes: WP_002355894.1 or EFS1_RS04245

9. UDP-N-acetylglucosamine-N-acetylmuramyl-(pentapeptide)pyrophosphoryl-undecaprenol N-acetylglucosamine transferase, EC 2.4.1.227
   Undecaprenyl-diphospho-N-acetylmuramoyl-L-alanyl-gamma-D-glutamyl-L-lysyl-D-alanyl-D-alanine + UDP-N-acetyl-alpha-D-glucosamine(2-) → H+ + Undecaprenyl-diphospho-N-acetylmuramoyl-(N-acetylglucosamine)-L-alanyl-gamma-D-glutamyl-L-lysyl-D-alanyl-D-alanine + UDP  (cytosol)
   Genes: WP_002388880.1 or EFS1_RS04255

10. glutamine synthetase (uaaGgla), EC 6.3.1.2
   ATP + Ammonium + Undecaprenyl-diphospho-N-acetylmuramoyl-(N-acetylglucosamine)-L-alanyl-gamma-D-glutamyl-L-lysyl-D-alanyl-D-alanine → ADP + H+ + phosphate + Undecaprenyl-diphospho-N-acetylmuramoyl-(N-acetylglucosamine)-L-alanyl-D-isoglutaminyl-L-lysyl-D-alanyl-D-alanine  (cytosol)
   Genes: EFS1_RS09060

11. phospho-N-acetylmuramoyl-pentapeptide-transferase (meso-2,6-diaminopimelate), EC 2.7.8.13
   Undecaprenyl phosphate + UDP-N-acetylmuramoyl-L-alanyl-D-glutamyl-meso-2,6-diaminopimeloyl-D-alanyl-D-alanine → Undecaprenyl-diphospho-N-acetylmuramoyl-L-alanyl-D-glutamyl-meso-2,6-diaminopimeloyl-D-alanyl-D-alanine + UMP  (cytosol)
   Genes: EFS1_RS04245 or WP_002355894.1

12. UDP-N-acetylglucosamine-N-acetylmuramyl-(pentapeptide)pyrophosphoryl-undecaprenol N-acetylglucosamine transferase, EC 2.4.1.227
   UDP-N-acetyl-alpha-D-glucosamine(2-) + Undecaprenyl-diphospho-N-acetylmuramoyl-L-alanyl-D-glutamyl-meso-2,6-diaminopimeloyl-D-alanyl-D-alanine → H+ + Undecaprenyl-diphospho-N-acetylmuramoyl-(N-acetylglucosamine)-L-ala-D-glu-meso-2,6-diaminopimeloyl-D-ala-D-ala + UDP  (cytosol)
   Genes: WP_002388880.1 or EFS1_RS04255

13. glutamine synthetase (uaagmda), EC 6.3.1.2
   ATP + Ammonium + Undecaprenyl-diphospho-N-acetylmuramoyl-(N-acetylglucosamine)-L-ala-D-glu-meso-2,6-diaminopimeloyl-D-ala-D-ala → ADP + H+ + phosphate + Undecaprenyl-diphospho-N-acetylmuramoyl-(N-acetylglucosamine)-L-alanyl-D-glutaminyl-meso-2,6-diaminopimeloyl-D-alanyl-D-alanine  (cytosol)
   Genes: EFS1_RS09060

14. Peptidoglycan subunit synthesis
   Peptidoglycan polymer (n-1 subunits) + H+ + Undecaprenyl-diphospho-N-acetylmuramoyl-(N-acetylglucosamine)-L-ala-D-glu-meso-2,6-diaminopimeloyl-D-ala-D-ala → Peptidoglycan polymer (n subunits) + CO2 + Undecaprenyl diphosphate  (cytosol)
   Genes: EFS1_RS02755 or EFS1_RS05100

15. undecaprenyl-diphosphatase, EC 3.6.1.27
   H2O + Undecaprenyl diphosphate → H+ + phosphate + Undecaprenyl phosphate  (cytosol)
   Genes: EFS1_RS10080 or WP_002359728.1

16. Teichoic acid glucose substituted export
   Peptidoglycan polymer (n-1 subunits) + Prenol-45n teichoic acid-glucose substituted ⇌ glycerol teichoic acid (n=45), linked, glucose substituted + Undecaprenyl phosphate  (cytosol)
   Genes: EFS1_RS09165 and EFS1_RS09170

17. Teichoic acid unsubstituted export
   Peptidoglycan polymer (n-1 subunits) + Prenol-45n teichoic acid ⇌ glycerol teichoic acid (n=45), linked, unsubstituted + Undecaprenyl phosphate  (cytosol)
   Genes: EFS1_RS09170 and EFS1_RS09165

18. Polyglycerol-phosphate alpha-glucosyltransferase
   Prenol-45n teichoic acid + 45 UDPglucose ⇌ 45 H+ + Prenol-45n teichoic acid-glucose substituted + 45 UDP  (cytosol)

19. Ethanolamine ammonia-lyase, EC 4.3.1.7
   Ethanolamine → Acetaldehyde + Ammonium  (cytosol)
   Genes: EFS1_RS07190 or (WP_002363986.1 or EFS1_RS07185) or (EFS1_RS09730 or WP_002356808.1)

20. glucosamine-1-phosphate N-acetyltransferase, EC 2.3.1.157
   Acetyl-CoA + D-Glucosamine 1-phosphate → N-Acetyl-D-glucosamine 1-phosphate + CoA + H+  (cytosol)
   Genes: 1261557.3.57_5_4.peg

21. glutamine synthetase (uaaAgld), EC 6.3.1.2
   ATP + Ammonium + Undecaprenyl-diphospho-N-acetylmuramoyl-(N-acetylglucosamine)-L-alanyl-D-glutamyl-L-lysyl-D-alanyl-D-alanine → ADP + H+ + phosphate + Undecaprenyl-diphospho-N-acetylmuramoyl-(N-acetylglucosamine)-L-alanyl-D-glutaminyl-L-lysyl-D-alanyl-D-alanine  (cytosol)
   Genes: EFS1_RS09060

22. Hexadecanoyl(palmitoyl)-glycerol-3-phosphate O-acyltransferase
   Glycerol 3-phosphate + fa6coa,Iso-C16:0 CoA Isohexadecanoyl-CoA ⇌ 1-hexadecanoyl-sn-glycerol 3-phosphate + CoA  (cytosol)
   Genes: WP_002360243.1 or (EFS1_RS07245 and EFS1_RS13015)

23. isoheptadecanoyl-UDP-glucosyltransferase (monoglucosyl)
   1,2-Diisoheptadecanoyl-sn-glycerol + UDPglucose ⇌ H+ + Monoglucosyl-1,2 diisoheptadecanoylglycerol + UDP  (cytosol)

24. isoheptadecanoyl-UDP-glucosyltransferase (diglucosyl)
   Monoglucosyl-1,2 diisoheptadecanoylglycerol + UDPglucose ⇌ Diglucosyl-1,2 diisoheptadecanoylglycerol + H+ + UDP  (cytosol)

25. isoheptadecanoyl-lipoteichoic acid synthesis (n=24), linked, unsubstituted, EC 2.7.8.12
   24 CDPglycerol + Diglucosyl-1,2 diisoheptadecanoylglycerol ⇌ 24 CMP + 24 H+ + Isoheptadecanoyllipoteichoic acid (n=24), linked, unsubstituted  (cytosol)

26. Isoheptadecanoyl-lipoteichoic acid synthesis n=24 linked glucose substituted
   Isoheptadecanoyllipoteichoic acid (n=24), linked, unsubstituted + 24 UDPglucose ⇌ 24 H+ + Isoheptadecanoyllipoteichoic acid (n=24), linked, glucose substituted + 24 UDP  (cytosol)

27. Isoheptadecanoyl-lipoteichoic acid synthesis n=24 unlinked D-alanine substituted
   24 D-alanine + 24 ATP + Isoheptadecanoyllipoteichoic acid (n=24), linked, unsubstituted → 24 AMP + 24 H2O + Isoheptadecanoyllipoteichoic acid (n=24), linked, D-alanine substituted + 24 Diphosphate  (cytosol)
   Genes: EFS1_RS11335

28. isoheptadecanoyl-lipoteichoic acid synthesis (n=24), linked, N-acetylglucosamine substituted, EC 2.7.8.-
   Isoheptadecanoyllipoteichoic acid (n=24), linked, unsubstituted + 24 UDP-N-acetyl-alpha-D-glucosamine(2-) ⇌ 24 H+ + Isoheptadecanoyllipoteichoic acid (n=24), linked, N-acetyl-D-glucosamine + 24 UDP  (cytosol)
   Genes: EFS1_RS09225

29. phosphoglucosamine mutase, EC 5.4.2.10
   D-Glucosamine 1-phosphate ⇌ D-Glucosamine 6-phosphate  (cytosol)
   Genes: 1261557.3.1755_3.peg or 1261557.3.1950_3.peg or 1261557.3.524_3.peg

30. Stearoyl-glycerol-3-phosphate O-acyltransferase
   Glycerol 3-phosphate + Stearoyl-CoA (n-C18:0CoA) → 1-octadecanoyl-sn-glycerol 3-phosphate + CoA  (cytosol)
   Genes: WP_002360243.1 or (EFS1_RS07245 and EFS1_RS13015)

31. Stearoyl-UDP-glucosyltransferase monoglucosyl
   1,2-Diacyl-sn-glycerol (dioctadecanoyl, n-C18:0) + UDPglucose → H+ + Monoglucosyl-1,2 distearoylglycerol + UDP  (cytosol)

32. Stearoyl-UDP-glucosyltransferase diglucosyl
   Monoglucosyl-1,2 distearoylglycerol + UDPglucose → Diglucosyl-1,2 distearoylglycerol + H+ + UDP  (cytosol)

33. stearoyl-lipoteichoic acid synthesis (n=24), linked, unsubstituted, EC 2.7.8.12
   24 CDPglycerol + Diglucosyl-1,2 distearoylglycerol ⇌ 24 CMP + 24 H+ + Stearoyllipoteichoic acid (n=24), linked, unsubstituted  (cytosol)

34. Stearoyl-lipoteichoic acsd synthesis n=24 linked glucose substituted
   Stearoyllipoteichoic acid (n=24), linked, unsubstituted + 24 UDPglucose ⇌ 24 H+ + Stearoyllipoteichoic acid (n=24), linked, glucose substituted + 24 UDP  (cytosol)

35. Stearoyl-lipoteichoic acid synthesis n=24 unlinked D-alanine substituted
   24 D-alanine + 24 ATP + Stearoyllipoteichoic acid (n=24), linked, unsubstituted → 24 AMP + 24 H2O + 24 Diphosphate + Stearoyllipoteichoic acid (n=24), linked, D-alanine substituted  (cytosol)
   Genes: EFS1_RS11335

36. stearoyl-lipoteichoic acid synthesis (n=24), linked, N-acetylglucosamine substituted, EC 2.7.8.-
   Stearoyllipoteichoic acid (n=24), linked, unsubstituted + 24 UDP-N-acetyl-alpha-D-glucosamine(2-) ⇌ 24 H+ + Stearoyllipoteichoic acid (n=24), linked, N-acetyl-D-glucosamine + 24 UDP  (cytosol)
   Genes: EFS1_RS09225

37. Tetradecanoyl-CoA(myristoyl)-glycerol-3-phosphate O-acyltransferase
   Glycerol 3-phosphate + Tetradecanoyl-CoA (n-C14:0CoA) ⇌ 1-tetradecanoyl-sn-glycerol 3-phosphate + CoA  (cytosol)
   Genes: WP_002360243.1 or (EFS1_RS07245 and EFS1_RS13015)

38. DTDP-4-Dehydrorhamnose 3, 5-Epimerase, EC 5.1.3.13
   dTDP-4-dehydro-6-deoxy-alpha-D-glucose(2-) → dTDP-4-dehydro-6-deoxy-L-mannose(2-)  (cytosol)
   Genes: WP_002356893.1 or EFS1_RS09200

39. anteisoheptadecanoyl-lipoteichoic acid synthesis (n=24), linked, unsubstituted, EC 2.7.8.12
   24 CDPglycerol + Diglucosyl-1,2 dianteisoheptadecanoylglycerol ⇌ Anteisoheptadecanoyllipoteichoic acid (n=24), linked, unsubstituted + 24 CMP + 24 H+  (cytosol)

40. Anteisoheptadecanoyl-lipoteichoic acid synthesis n=24 linked glucose substituted
   Anteisoheptadecanoyllipoteichoic acid (n=24), linked, unsubstituted + 24 UDPglucose ⇌ Anteisoheptadecanoyllipoteichoic acid (n=24), linked, glucose substituted + 24 H+ + 24 UDP  (cytosol)

41. Anteisoheptadecanoyl-lipoteichoic acid synthesis n=24 unlinked D-alanine substituted
   Anteisoheptadecanoyllipoteichoic acid (n=24), linked, unsubstituted + 24 D-alanine + 24 ATP → Anteisoheptadecanoyllipoteichoic acid (n=24), linked, D-alanine substituted + 24 AMP + 24 H2O + 24 Diphosphate  (cytosol)
   Genes: EFS1_RS11335

42. anteisoheptadecanoyl-lipoteichoic acid synthesis (n=24), linked, N-acetylglucosamine substituted, EC 2.7.8.-
   Anteisoheptadecanoyllipoteichoic acid (n=24), linked, unsubstituted + 24 UDP-N-acetyl-alpha-D-glucosamine(2-) ⇌ Anteisoheptadecanoyllipoteichoic acid (n=24), linked, N-acetyl-D-glucosamine + 24 H+ + 24 UDP  (cytosol)
   Genes: EFS1_RS09225

43. Myristoyl-lipoteichoic acid synthesis n=24 unlinked D-alanine substituted
   24 D-alanine + 24 ATP + Myristoyllipoteichoic acid (n=24), linked, unsubstituted → 24 AMP + 24 H2O + Myristoyllipoteichoic acid (n=24), linked, D-alanine substituted + 24 Diphosphate  (cytosol)
   Genes: EFS1_RS11335

44. Palmitoyl-lipoteichoic acid synthesis n=24 unlinked D-alanine substituted
   24 D-alanine + 24 ATP + Palmitoyllipoteichoic acid (n=24), linked, unsubstituted → 24 AMP + 24 H2O + Palmitoyllipoteichoic acid (n=24), linked, D-alanine substituted + 24 Diphosphate  (cytosol)
   Genes: EFS1_RS11335

45. Anteisopentadecanoyl-lipoteichoic acid synthesis n=24 unlinked D-alanine substituted
   Anteisopentadecanoyllipoteichoic acid (n=24), linked, unsubstituted + 24 D-alanine + 24 ATP → Anteisopentadecanoyllipoteichoic acid (n=24), linked, D-alanine substituted + 24 AMP + 24 H2O + 24 Diphosphate  (cytosol)
   Genes: EFS1_RS11335

46. Isotetradecanoyl-lipoteichoic acid synthesis n=24 unlinked D-alanine substituted
   24 D-alanine + 24 ATP + Isotetradecanoyllipoteichoic acid (n=24), linked, unsubstituted → 24 AMP + 24 H2O + Isotetradecanoyllipoteichoic acid (n=24), linked, D-alanine substituted + 24 Diphosphate  (cytosol)
   Genes: EFS1_RS11335

47. Isopentadecanoyl-lipoteichoic acid synthesis n=24 unlinked D-alanine substituted
   24 D-alanine + 24 ATP + Isopentadecanoyllipoteichoic acid (n=24), linked, unsubstituted → 24 AMP + 24 H2O + Isopentadecanoyllipoteichoic acid (n=24), linked, D-alanine substituted + 24 Diphosphate  (cytosol)
   Genes: EFS1_RS11335

48. Isohexadecanoyl-lipoteichoic acid synthesis n=24 unlinked D-alanine substituted
   24 D-alanine + 24 ATP + Isohexadecanoyllipoteichoic acid (n=24), linked, unsubstituted → 24 AMP + 24 H2O + Isohexadecanoyllipoteichoic acid (n=24), linked, D-alanine substituted + 24 Diphosphate  (cytosol)
   Genes: EFS1_RS11335

49. myristoyl-lipoteichoic acid synthesis (n=24), linked, N-acetylglucosamine substituted, EC 2.7.8.-
   Myristoyllipoteichoic acid (n=24), linked, unsubstituted + 24 UDP-N-acetyl-alpha-D-glucosamine(2-) ⇌ 24 H+ + Myristoyllipoteichoic acid (n=24), linked, N-acetyl-D-glucosamine + 24 UDP  (cytosol)
   Genes: EFS1_RS09225

50. palmitoyl-lipoteichoic acid synthesis (n=24), linked, N-acetylglucosamine substituted, EC 2.7.8.-
   Palmitoyllipoteichoic acid (n=24), linked, unsubstituted + 24 UDP-N-acetyl-alpha-D-glucosamine(2-) ⇌ 24 H+ + Palmitoyllipoteichoic acid (n=24), linked, N-acetyl-D-glucosamine + 24 UDP  (cytosol)
   Genes: EFS1_RS09225

51. anteisopentadecanoyl-lipoteichoic acid synthesis (n=24), linked, N-acetylglucosamine substituted, EC 2.7.8.-
   Anteisopentadecanoyllipoteichoic acid (n=24), linked, unsubstituted + 24 UDP-N-acetyl-alpha-D-glucosamine(2-) ⇌ Anteisopentadecanoyllipoteichoic acid (n=24), linked, N-acetyl-D-glucosamine + 24 H+ + 24 UDP  (cytosol)
   Genes: EFS1_RS09225

52. isotetradecanoyl-lipoteichoic acid synthesis (n=24), linked, N-acetylglucosamine substituted, EC 2.7.8.-
   Isotetradecanoyllipoteichoic acid (n=24), linked, unsubstituted + 24 UDP-N-acetyl-alpha-D-glucosamine(2-) ⇌ 24 H+ + Isotetradecanoyllipoteichoic acid (n=24), linked, N-acetyl-D-glucosamine + 24 UDP  (cytosol)
   Genes: EFS1_RS09225

53. isopentadecanoyl-lipoteichoic acid synthesis (n=24), linked, N-acetylglucosamine substituted, EC 2.7.8.-
   Isopentadecanoyllipoteichoic acid (n=24), linked, unsubstituted + 24 UDP-N-acetyl-alpha-D-glucosamine(2-) ⇌ 24 H+ + Isopentadecanoyllipoteichoic acid (n=24), linked, N-acetyl-D-glucosamine + 24 UDP  (cytosol)
   Genes: EFS1_RS09225

54. isohexadecanoyl-lipoteichoic acid synthesis (n=24), linked, N-acetylglucosamine substituted, EC 2.7.8.-
   Isohexadecanoyllipoteichoic acid (n=24), linked, unsubstituted + 24 UDP-N-acetyl-alpha-D-glucosamine(2-) ⇌ 24 H+ + Isohexadecanoyllipoteichoic acid (n=24), linked, N-acetyl-D-glucosamine + 24 UDP  (cytosol)
   Genes: EFS1_RS09225

55. UDP-N-acetylenolpyruvoylglucosamine reductase, EC 1.1.1.158
   H+ + NADPH + UDP-N-acetyl-3-O-(1-carboxyvinyl)-D-glucosamine → NADP+ + UDP-N-acetylmuramate  (cytosol)
   Genes: EFS1_RS11275 or WP_002356404.1

56. UDP-N-acetylmuramoyl-L-alanine synthetase, EC 6.3.2.8
   L-alanine + ATP + UDP-N-acetylmuramate → ADP + H+ + phosphate + UDP-N-acetylmuramoyl-L-alanine  (cytosol)
   Genes: EFS1_RS08420

57. UDP-N-acetylmuramoyl-L-alanyl-D-glutamate synthetase, EC 6.3.2.9
   ATP + D-Glutamate + UDP-N-acetylmuramoyl-L-alanine → ADP + H+ + phosphate + UDP-N-acetylmuramoyl-L-alanyl-D-glutamate  (cytosol)
   Genes: EFS1_RS04250 or WP_002373622.1

58. UDP-N-acetylmuramoyl-L-alanyl-D-glutamate:L-lysine ligase
   ATP + L-lysine + UDP-N-acetylmuramoyl-L-alanyl-D-glutamate ⇌ ADP + H+ + phosphate + UDP-N-acetylmuramoyl-L-alanyl-alpha-D-glutamyl-L-lysine  (cytosol)
   Genes: WP_002385677.1 or EFS1_RS11550

59. UDP-N-acetylmuramoyl-L-alanyl-D-glutamyl-meso-2,6-diaminopimelate synthetase, EC 6.3.2.13
   meso-2,6-Diaminoheptanedioate + ATP + UDP-N-acetylmuramoyl-L-alanyl-D-glutamate → ADP + H+ + phosphate + UDP-N-acetylmuramoyl-L-alanyl-D-gamma-glutamyl-meso-2,6-diaminopimelate  (cytosol)
   Genes: WP_002410879.1

60. UDP-N-acetylmuramoyl-L-alanyl-D-glutamyl-meso-2,6-diaminopimeloyl-D-alanyl-D-alanine synthetase, EC 6.3.2.15
   D-Alanyl-D-alanine + ATP + UDP-N-acetylmuramoyl-L-alanyl-D-gamma-glutamyl-meso-2,6-diaminopimelate → ADP + H+ + phosphate + UDP-N-acetylmuramoyl-L-alanyl-D-glutamyl-meso-2,6-diaminopimeloyl-D-alanyl-D-alanine  (cytosol)
   Genes: WP_002366255.1

61. Undecaprenyl diphosphate synthase, EC 2.5.1.31
   Farnesyl diphosphate + 8 Isopentenyl diphosphate → 8 Diphosphate + Undecaprenyl diphosphate  (cytosol)
   Genes: EFS1_RS10310

Genes: EFS1_RS09225, EFS1_RS00555, WP_002389554.1, EFS1_RS11335, EFS1_RS11345, WP_002356389.1, EFS1_RS11340, EFS1_RS11350, WP_002385677.1, EFS1_RS11550, EFS1_RS04245, WP_002355894.1, EFS1_RS07190, WP_002363986.1, EFS1_RS07185, EFS1_RS09730, WP_002356808.1, 1261557.3.57_5_4.peg, EFS1_RS09060, WP_002360243.1, EFS1_RS07245, EFS1_RS13015, EFS1_RS02755, EFS1_RS05100, 1261557.3.1755_3.peg, 1261557.3.1950_3.peg, 1261557.3.524_3.peg, WP_002356893.1, EFS1_RS09200, EFS1_RS09170, EFS1_RS09165, WP_002410879.1, WP_002388880.1, EFS1_RS04255, EFS1_RS04250, WP_002373622.1, EFS1_RS08420, EFS1_RS11275, WP_002356404.1, EFS1_RS10080, WP_002359728.1, EFS1_RS10310, WP_002366255.1

Subsystem: Cell wall biosynthesis